MegaModel for ASV00410;seqs=51580;samples=142 from 2 members (ModelSEED/MicrobiomeNotebooks): Galactose metabolism
Organism: an organism or community that the file does not name
4 reactions and 4 genes.
The model file names no subsystems; reactions are grouped by the subsystem or pathway that their identifiers have in BiGG, VMH, KEGG or MetaCyc, so a group may be only a fragment of its pathway.

- ATP + D-Galactose => D-galactopyranose 1-phosphate + ADP + H+ in the cytosol. Galactokinase (EC 2.7.1.6), encoded by g.24438.CDS.167.
- D-galactopyranose 1-phosphate + H+ + UTP <=> UDP-D-galactose(2-) + Diphosphate in the cytosol. Galactose-1-Phosphate Uridylyltransferase (EC 2.7.7.10, 2.7.7.64), encoded by g.24438.CDS.37.
- D-Glucose 1-phosphate + H+ + UTP <=> Diphosphate + UDPglucose in the cytosol. UTP-Glucose-1-Phosphate Uridylyltransferase (EC 2.7.7.9), encoded by g.24438.CDS.205.
- 6-Phospho-D-galactose <=> D-Tagatose 6-phosphate in the cytosol. galactose-6-phosphate isomerase (EC 5.3.1.26), encoded by g.28337.CDS.1747.